Path2Models BMID000000140595: Propanoate metabolism
Organism: Desulfovibrio vulgaris (strain Miyazaki F / DSM 19637)
7 reactions and 7 genes.
The model assigns no subsystems; reactions are grouped by the KEGG pathway of their KEGG reaction, so a group may be only a fragment of its pathway. Arrows are two-way because the pipeline did not curate directions.

- H(+) + malonyl-CoA(5-) + ADP + phosphate <=> acetyl-CoA(4-) + ATP + bicarbonate in the intracellular. Acetyl-CoA:carbon-dioxide ligase (ADP-forming) (EC 6.4.1.2), encoded by DvMF_0816.
- H(+) + ATP + propionate <=> diphosphate(3-) + propanoyl-AMP(1-) in the intracellular. ATP:propanoate adenylyltransferase (EC 2.8.3.1, 6.2.1.1, 6.2.1.17), encoded by DvMF_0003 or DvMF_1775 or DvMF_2783.
- H(+) + AMP + propionyl-CoA(4-) <=> CoA + propanoyl-AMP(1-) in the intracellular. Propionyladenylate:CoA propionyltransferase (EC 6.2.1.1, 6.2.1.17), encoded by DvMF_0003 or DvMF_1775 or DvMF_2783.
- ATP + propionate <=> propanoyl phosphate + ADP in the intracellular. ATP:propanoate phosphotransferase (EC 2.7.2.1, 2.7.2.15), encoded by DvMF_1865.
- CoA + propanoyl phosphate <=> propionyl-CoA(4-) + phosphate in the intracellular. propanoyl-CoA:phosphate propanoyltransferase (EC 2.3.1.8, 2.3.1.n10), encoded by DvMF_1864.
- ADP + phosphate + succinyl-CoA(5-) <=> CoA + succinate(2-) + ATP in the intracellular. Succinate:CoA ligase (ADP-forming) (EC 6.2.1.4, 6.2.1.5), encoded by DvMF_0026.
- H(+) + CoA + succinate(2-) + GTP <=> GDP(2-) + phosphate + succinyl-CoA(5-) in the intracellular. Succinate:CoA ligase (GDP-forming) (EC 6.2.1.4), encoded by DvMF_0026.

Genes: DvMF_0026, DvMF_0816, DvMF_1864, DvMF_0003, DvMF_1775, DvMF_2783, DvMF_1865